One subsystem of Path2Models BMID000000142687, a genome-scale metabolic model of Streptococcus equi subsp. zooepidemicus (strain ATCC 35246 / C74-63): 19 reactions and 7 genes.
The model assigns no subsystems; reactions are grouped by the KEGG pathway of their KEGG reaction, so a group may be only a fragment of its pathway. Arrows are two-way because the pipeline did not curate directions.

1. dihydrofolate:NAD+ oxidoreductase, EC 1.5.1.3
   H(+) + NADH(2-) + folate <=> dihydrofolate(2-) + NAD(+)  (intracellular)
   Genes: SeseC_01418

2. 5,6,7,8-tetrahydrofolate:NAD+ oxidoreductase, EC 1.5.1.3
   H(+) + NADH(2-) + dihydrofolate(2-) <=> (6S)-5,6,7,8-tetrahydrofolate + NAD(+)  (intracellular)
   Genes: SeseC_01418

3. 5,6,7,8-tetrahydrofolate:NAD+ oxidoreductase, EC 1.5.1.3
   2 H(+) + 2 NADH(2-) + folate <=> (6S)-5,6,7,8-tetrahydrofolate + 2 NAD(+)  (intracellular)
   Genes: SeseC_01418

4. 5,6,7,8-tetrahydrofolate:NADP+ oxidoreductase, EC 1.5.1.3
   H(+) + dihydrofolate(2-) + NADPH <=> NADP(+) + (6S)-5,6,7,8-tetrahydrofolate  (intracellular)
   Genes: SeseC_01418

5. dihydrofolate:NADP+ oxidoreductase, EC 1.5.1.3
   H(+) + NADPH + folate <=> dihydrofolate(2-) + NADP(+)  (intracellular)
   Genes: SeseC_01418

6. 7,8-dihydropteroate:L-glutamate ligase (ADP-forming), EC 6.3.2.12, 6.3.2.17
   H(+) + dihydrofolate(2-) + ADP + phosphate <=> ATP + L-glutamate + 7,8-dihydropteroate  (intracellular)
   Genes: SeseC_01398

7. 2-amino-4-hydroxy-6-hydroxymethyl-7,8-dihydropteridine-diphosphate:4-aminobenzoate 2-amino-4-hydroxydihydropteridine-6-methenyltransferase, EC 2.5.1.15
   2-Amino-4-hydroxy-6-hydroxymethyl-7,8-dihydropteridine diphosphate + 4-aminobenzoate <=> diphosphate(3-) + 7,8-dihydropteroate  (intracellular)
   Genes: SeseC_01396

8. 2-amino-4-hydroxy-6-hydroxymethyl-7,8-dihydropteridine:4-aminobenzoate 2-amino-4-hydroxydihydropteridine-6-methenyltransferase, EC 2.5.1.15
   H2O + 7,8-dihydropteroate <=> 4-aminobenzoate + 2-amino-6-(hydroxymethyl)-7,8-dihydropteridin-4-ol  (intracellular)
   Genes: SeseC_01396

9. ATP:2-amino-4-hydroxy-6-hydroxymethyl-7,8-dihydropteridine 6'-pyrophosphotransferase, EC 2.7.6.3
   H(+) + 2-Amino-4-hydroxy-6-hydroxymethyl-7,8-dihydropteridine diphosphate + AMP <=> ATP + 2-amino-6-(hydroxymethyl)-7,8-dihydropteridin-4-ol  (intracellular)
   Genes: SeseC_01393

10. 2-amino-4-hydroxy-6-(D-erythro-1,2,3-trihydroxypropyl)-7,8-dihydropteridine glycolaldehyde-lyase, EC 4.1.2.25
   7,8-dihydroneopterin <=> glycolaldehyde + 2-amino-6-(hydroxymethyl)-7,8-dihydropteridin-4-ol  (intracellular)
   Genes: SeseC_01395

11. 4-amino-4-deoxychorismate pyruvate-lyase, EC 4.1.3.38
   H(+) + pyruvate + 4-aminobenzoate <=> 4-amino-4-deoxychorismate(1-)  (intracellular)
   Genes: SeseC_02434

12. chorismate:L-glutamine aminotransferase, EC 2.6.1.85
   chorismate(2-) + L-glutamine zwitterion <=> 4-amino-4-deoxychorismate(1-) + L-glutamate  (intracellular)
   Genes: SeseC_02434

13. Tetrahydrofolyl-[Glu](n):L-glutamate gamma-ligase (ADP-forming), EC 6.3.2.17
   Tetrahydrofolyl-[Glu](n) + ATP + L-glutamate <=> Tetrahydrofolyl-[Glu](n) + ADP + phosphate  (intracellular)
   Genes: SeseC_01398

14. Tetrahydrofolate:L-glutamate gamma-ligase (ADP-forming), EC 6.3.2.17
   ATP + (6S)-5,6,7,8-tetrahydrofolate + L-glutamate <=> a tetrahydrofolate-glutamate + ADP + phosphate  (intracellular)
   Genes: SeseC_01398

15. 5,6,7,8-tetrahydrofolate:NADP+ oxidoreductase, EC 1.5.1.3
   2 H(+) + 2 NADPH + folate <=> 2 NADP(+) + (6S)-5,6,7,8-tetrahydrofolate  (intracellular)
   Genes: SeseC_01418

16. 2-Amino-4-hydroxy-6-(erythro-1,2,3-trihydroxypropyl) dihydropteridine triphosphate hydrolase, EC 3.5.4.16
   H(+) + H2O + 7,8-dihydroneopterin 3'-triphosphate(4-) <=> 2,5-Diamino-6-(5'-triphosphoryl-3',4'-trihydroxy-2'-oxopentyl)- amino-4-oxopyrimidine  (intracellular)
   Genes: SeseC_01397

17. 2,5-Diaminopyrimidine nucleoside triphosphate mutase, EC 3.5.4.16
   H(+) + triaminopyrimidine triphosphate <=> 2,5-Diamino-6-(5'-triphosphoryl-3',4'-trihydroxy-2'-oxopentyl)- amino-4-oxopyrimidine  (intracellular)
   Genes: SeseC_01397

18. GTP 8,9-hydrolase, EC 3.5.4.16
   H(+) + H2O + GTP <=> Formamidopyrimidine nucleoside triphosphate  (intracellular)
   Genes: SeseC_01397

19. formamidopyrimidine nucleoside triphosphate amidohydrolase, EC 3.5.4.16
   H2O + Formamidopyrimidine nucleoside triphosphate <=> 2 H(+) + formate + triaminopyrimidine triphosphate  (intracellular)
   Genes: SeseC_01397

Genes: SeseC_01418, SeseC_02434, SeseC_01398, SeseC_01396, SeseC_01393, SeseC_01395, SeseC_01397

Subsystem: Folate biosynthesis